One subsystem of P3_B4 (Mvgnu/glyclact), a genome-scale metabolic model of an organism or community that the file does not name: 20 reactions and 26 genes.
The model file names no subsystems; reactions are grouped by the subsystem or pathway that their identifiers have in BiGG, VMH, KEGG or MetaCyc, so a group may be only a fragment of its pathway.

- H2O + O-Phospho-4-hydroxy-L-threonine => 4-Hydroxy-L-threonine + Phosphate in the cytosol. 4-Hydroxy-L-threonine synthase, encoded by IMMFLOJA_00753.
- ATP + GTP => AMP + Guanosine 3'-diphosphate 5'-triphosphate + H+ in the cytosol. ATP:GTP 3'-diphosphotransferase (EC 2.7.6.5), encoded by IMMFLOJA_02754 or IMMFLOJA_03612.
- 6-hydroxymethyl dihydropterin + ATP => 6-hydroxymethyl-dihydropterin pyrophosphate + AMP + H+ in the cytosol. 6-hydroxymethyl-dihydropterin pyrophosphokinase, no gene assigned.
- ATP + H+ + Lipoate => Lipoyl-AMP + Diphosphate in the cytosol. Lipoate-ATP adenylate transferase, encoded by IMMFLOJA_03497.
- L-Glutamate + O-Phospho-L-serine => N-(1-amino-1-carboxy-2-ethyl)-glutamic acid + Phosphate + H+ in the cytosol. N-(1-amino-1-carboxy-2-ethyl)-glutamic acid Synthase, encoded by IMMFLOJA_05839.
- H2O + N-(1-amino-1-carboxy-2-ethyl)-glutamic acid + NAD+ => 2,3-diaminopropionate + 2-Oxoglutarate + H+ + NADH in the cytosol. DAPAS, encoded by IMMFLOJA_05838.
- ATP + NAD+ => ADP + NADP+ + H+ in the cytosol. NAD kinase, encoded by IMMFLOJA_03613.
- H2O + NMN => Phosphate + N Ribosylnicotinamide in the cytosol. Nicotinamide ribonucleotide phosphohydrolase, encoded by IMMFLOJA_05305.
- Nicotinate D-ribonucleoside + Phosphate <=> Nicotinate + Alpha-D-Ribose 1-phosphate + H+ in the cytosol. Nucleotide phosphatase, no gene assigned.
- ATP + (R)-Pantothenate => D-4'-Phosphopantothenate + ADP + H+ in the cytosol. Pantothenate kinase, encoded by IMMFLOJA_05515.
- ATP + Pyridoxal => ADP + Pyridoxal 5'-phosphate + H+ in the cytosol. Pyridoxal kinase, no gene assigned.
- 4-(1-D-Ribitylamino)-5-aminouracil + 3,4-dihydroxy-2-butanone 4-phosphate => 6,7-Dimethyl-8-(1-D-ribityl)lumazine + 2 H2O + Phosphate in the cytosol. Riboflavin synthase, encoded by IMMFLOJA_01445.
- Fe2+ + Staphyloferrin A <=> Iron bound extracellular staphyloferrin A in the extracellular space. Staphyloferrin A Mediated Iron Acquisition, encoded by IMMFLOJA_04983.
- Fe2+ + Staphyloferrin B <=> Iron bound extracellular staphyloferrin B in the extracellular space. Staphyloferrin B Mediated Iron Acquisition, encoded by IMMFLOJA_04983.
- Hydrogen peroxide + Reduced thioredoxin => 2 H2O + Oxidized thioredoxin in the cytosol. Hydrogen peroxide reductase (thioredoxin) (EC 1.11.1.15, 1.11.1.16), encoded by IMMFLOJA_01258 or IMMFLOJA_01967 or IMMFLOJA_03778 or (IMMFLOJA_00567 and IMMFLOJA_01967) or (IMMFLOJA_01258 and IMMFLOJA_01967) or (IMMFLOJA_01258 and IMMFLOJA_05293) or (IMMFLOJA_01258 and IMMFLOJA_05436) or (IMMFLOJA_01845 and IMMFLOJA_03865) or (IMMFLOJA_01967 and IMMFLOJA_05293) or (IMMFLOJA_05293 and IMMFLOJA_05436) or (IMMFLOJA_01258 and IMMFLOJA_05436 and IMMFLOJA_05437) or (IMMFLOJA_05293 and IMMFLOJA_05436 and IMMFLOJA_05437).
- ATP + L-Cysteine + 1-deoxy-D-xylulose 5-phosphate + L-Tyrosine => 4-Hydroxy-benzyl alcohol + 4-Methyl-5-(2-phosphoethyl)-thiazole + L-Alanine + AMP + CO2 + H2O + Diphosphate + H+ in the cytosol. Thiazole phosphate synthesis, encoded by IMMFLOJA_01729.
- ATP + Thiamin => AMP + Thiamine diphosphate + H+ in the cytosol. Thiamine diphosphokinase, encoded by IMMFLOJA_02455.
- GcvH N6-(lipoyl)lysine + Glycine + H+ => CO2 + S-Aminomethyldihydrolipoylprotein (gcvH) in the cytosol. Glycine-cleavage complex, encoded by IMMFLOJA_01555 and IMMFLOJA_01556 and IMMFLOJA_05291.
- S-Aminomethyldihydrolipoylprotein (gcvH) + 5,6,7,8-Tetrahydrofolate => Dihydrolipolprotein (gcvH) + 5,10-Methylenetetrahydrofolate + Ammonium in the cytosol. Glycine cleavage complex, encoded by IMMFLOJA_01557 and IMMFLOJA_05291.
- Dihydrolipolprotein (gcvH) + NAD+ <=> GcvH N6-(lipoyl)lysine + H+ + NADH in the cytosol. Glycine-cleavage complex, encoded by IMMFLOJA_05291.

Genes: IMMFLOJA_00753, IMMFLOJA_05838, IMMFLOJA_01555, IMMFLOJA_01556, IMMFLOJA_05291, IMMFLOJA_01557, IMMFLOJA_02754, IMMFLOJA_03612, IMMFLOJA_03497, IMMFLOJA_05839, IMMFLOJA_03613, IMMFLOJA_05305, IMMFLOJA_05515, IMMFLOJA_01445, IMMFLOJA_04983, IMMFLOJA_01258, IMMFLOJA_01967, IMMFLOJA_03778, IMMFLOJA_00567, IMMFLOJA_05293, IMMFLOJA_05436, IMMFLOJA_01845, IMMFLOJA_03865, IMMFLOJA_05437, IMMFLOJA_01729, IMMFLOJA_02455

Subsystem: Cofactor and Prosthetic Group Metabolism